One subsystem of S. cerevisiae genome-scale model (behzadk/ParaGEM), a genome-scale metabolic model of Saccharomyces cerevisiae S288C: 3 reactions and 3 genes.

1. metb1
   L-cysteine_C3H7NO2S + O-acetyl-L-homoserine_C6H11NO4 ⇌ L-cystathionine_C7H14N2O4S + acetate_C2H4O2  (cytoplasm)
   Genes: STR2

2. cystathionine b-lyase
   L-cystathionine_C7H14N2O4S → L-Homocysteine_C4H9NO2S + NH3_H3N + pyruvate_C3H4O3  (cytoplasm)
   Genes: STR3

3. 5'-methylthioadenosine phosphorylase
   5-Methylthioadenosine_C11H15N5O3S + phosphate_H3O4P → 5-methylthio-5-deoxy-D-ribose 1-phosphate_C6H13O7PS + adenine_C5H5N5  (cytoplasm)
   Genes: MEU1

Genes: STR2, STR3, MEU1

Subsystem: Methionine Metabolism